Histidine metabolism in Coprococcus catus GD/7
Subsystem of AGORA 1.03 Coprococcus catus GD/7, a genome-scale metabolic model of Coprococcus catus GD/7. It holds 14 reactions and 18 genes.

reaction | equation | compartment | EC | gene rule | PMID
ATP phosphoribosyltransferase | ATP + 5-Phospho-alpha-D-ribose 1-diphosphate -> Diphosphate + 1-(5-Phosphoribosyl)-ATP | cytosol | 2.4.2.17 | 717962.3.peg.1595 or 717962.3.peg.1596 or 717962.3.peg.1600 or 717962.3.peg.2186 | -
phosphoribosyl-ATP pyrophosphatase | H2O + 1-(5-Phosphoribosyl)-ATP -> H+ + Diphosphate + 1-(5-Phosphoribosyl)-AMP | cytosol | 3.6.1.31 | g.3102.peg.218 and g.3102.peg.218 | -
phosphoribosyl-AMP cyclohydrolase | H2O + 1-(5-Phosphoribosyl)-AMP -> 1-(5-Phosphoribosyl)-5-[(5-phosphoribosylamino)methylideneamino]imidazole-4-carboxamide | cytosol | 3.5.4.19 | g.3102.peg.218 and g.3102.peg.218 | -
1-(5-phosphoribosyl)-5-[(5-phosphoribosylamino)methylideneamino)imidazole-4-carboxamide isomerase | 1-(5-Phosphoribosyl)-5-[(5-phosphoribosylamino)methylideneamino]imidazole-4-carboxamide <-> 5-[(5-phospho-1-deoxyribulos-1-ylamino)methylideneamino]-1-(5-phosphoribosyl)imidazole-4-carboxamide | cytosol | 5.3.1.16 | g.3102.peg.1417 or g.3102.peg.97 | -
Imidazole-glycerol-3-phosphate synthase | L-glutamine + 5-[(5-phospho-1-deoxyribulos-1-ylamino)methylideneamino]-1-(5-phosphoribosyl)imidazole-4-carboxamide -> 5-Amino-1-(5-Phospho-D-ribosyl)imidazole-4-carboxamide + D-erythro-1-(Imidazol-4-yl)glycerol 3-phosphate + L-glutamate(1-) + H+ | cytosol | 2.4.2.-, 4.1.3.-, 4.3.2. | 717962.3.peg.1531 | -
imidazoleglycerol-phosphate dehydratase | D-erythro-1-(Imidazol-4-yl)glycerol 3-phosphate -> H2O + 3-(Imidazol-4-yl)-2-oxopropyl phosphate | cytosol | 4.2.1.19 | 717962.3.peg.1598 | -
Histidinol-phosphate aminotransferase (EC 2.6.1.9) | 2-Oxoglutarate + L-Histidinol phosphate <-> L-glutamate(1-) + 3-(Imidazol-4-yl)-2-oxopropyl phosphate | cytosol | 2.6.1.9 | 717962.3.peg.3065 | -
histidinol-phosphatase | H2O + L-Histidinol phosphate -> L-Histidinol + phosphate | cytosol | 3.1.3.15 | 717962.3.peg.474 | -
histidinol dehydrogenase | H2O + L-Histidinol + 2 NAD+ -> 3 H+ + L-histidine + 2 NADH | cytosol | 1.1.1.23 | 717962.3.peg.1597 or 717962.3.peg.1601 | -
L-histidinol:NAD+ oxidoreductase | L-Histidinol + NAD+ <-> H+ + L-Histidinal + NADH | cytosol | - | g.3102.peg.487 or g.3102.peg.487 | -
L-histidinal:NAD+ oxidoreductase | H2O + L-Histidinal + NAD+ -> 2 H+ + L-histidine + NADH | cytosol | - | g.3102.peg.487 or g.3102.peg.487 | -
Imidazole Acetaldeyde Dehydrogenase | H2O + imidazole-4-acetaldehyde + NAD+ -> 2 H+ + imidazol-4-ylacetate + NADH | cytosol | 1.2.1.3 | g.3102.peg.2828 | -
Imidazolonepropionase | 4-Imidazolone-5-propanoate + H2O -> N-Formimidoyl-L-glutamate + H+ | cytosol | 3.5.2, 3.5.2.7 | g.3102.peg.625 or g.3102.peg.2125 | -
formimidoylglutamase | N-Formimidoyl-L-glutamate + H2O + H+ -> Formamide + L-glutamate(1-) | cytosol | 3.5.3.8 | g.3102.peg.368 | -